One subsystem of Path2Models BMID000000142277, a genome-scale metabolic model of Lactococcus lactis subsp. cremoris UC509.9: 2 reactions and 1 gene.
The model assigns no subsystems; reactions are grouped by the KEGG pathway of their KEGG reaction, so a group may be only a fragment of its pathway. Arrows are two-way because the pipeline did not curate directions.

- 2-oxoglutarate + L-phenylalanine <=> keto-phenylpyruvate + L-glutamate in the intracellular. L-Phenylalanine:2-oxoglutarate aminotransferase (EC 2.6.1.1, 2.6.1.24, 2.6.1.42, 2.6.1.5, 2.6.1.57, 2.6.1.58, 2.6.1.60, 2.6.1.7, 2.6.1.9), encoded by uc509_1213.
- pyruvate + L-phenylalanine <=> keto-phenylpyruvate + L-alanine zwitterion in the intracellular. L-phenylalanine:pyruvate aminotransferase (EC 2.6.1.58), encoded by uc509_1213.

Subsystem: Tropane, piperidine and pyridine alkaloid biosynthesis